Dehalococcoides ethenogenes 195 (ModelSEED/ProjectNotebooks): Purine metabolism
Organism: Dehalococcoides mccartyi 195
37 reactions and 22 genes.
The model file names no subsystems; reactions are grouped by the subsystem or pathway that their identifiers have in BiGG, VMH, KEGG or MetaCyc, so a group may be only a fragment of its pathway.

1. GMP:pyrophosphate phosphoribosyltransferase (rxn00915), EC 2.4.2.22, 2.4.2.7, 2.4.2.8
   Guanine + PRPP → GMP + PPi  (cytosol)
   Genes: peg_849 or peg_984

2. ATP:(d)GMP phosphotransferase (rxn00239), EC 2.7.4.8
   GMP + ATP ⇌ ADP + GDP  (cytosol)
   Genes: GAP

3. Ribonucleotide reductase: GTP (rxn05234), EC 1.17.4.2
   GTP + trdrd → trdox + dGTP + H2O  (cytosol)
   Genes: GAP

4. 2'-Deoxyguanosine 5'-triphosphate pyrophosphohydrolase (rxn01351), EC 3.6.1.-, 3.6.1.19
   dGTP + H2O → dGMP + PPi  (cytosol)
   Genes: peg_1574

5. ATP:nucleoside-diphosphate phosphatransferase (rxn01353), EC 2.7.4.6
   dGDP + ATP ⇌ dGTP + ADP  (cytosol)
   Genes: peg_531

6. Ribonucleotide reductase: ADP (rxn05231), EC 1.17.4.1
   ADP + trdrd → trdox + H2O + dADP  (cytosol)
   Genes: GAP

7. ATP:nucleoside-diphosphate phosphatransferase (rxn00839), EC 2.7.4.6
   dADP + ATP ⇌ ADP + dATP  (cytosol)
   Genes: peg_531

8. ATP:AMP phosphotransferase (rxn01127), EC 2.7.4.11, 2.7.4.3
   dAMP + ATP ⇌ ADP + dADP  (cytosol)
   Genes: peg_757

9. Adenine aminohydrolase (rxn00926), EC 3.5.4.2
   Adenine + H2O + H+ → HYXN + NH3  (cytosol)
   Genes: peg_983

10. IMP:pyrophosphate phosphoribosyltransferase (rxn00836), EC 2.4.2.8
   PRPP + HYXN → IMP + PPi  (cytosol)
   Genes: peg_849 or peg_984

11. IMP 1,2-hydrolase (decyclizing) (rxn00832), EC 2.1.2.3, 3.5.4.10
   H2O + IMP ⇌ FAICAR  (cytosol)
   Genes: peg_1385

12. 10-Formyltetrahydrofolate:5'-phosphoribosyl-5-amino-4- (rxn03137), EC 2.1.2.3
   10-Formyltetrahydrofolate + AICAR ⇌ Tetrahydrofolate + FAICAR  (cytosol)
   Genes: peg_1385

13. 10-Formyltetrahydrofolate:5'-phosphoribosylglycinamide (rxn03004), EC 2.1.2.2
   10-Formyltetrahydrofolate + GAR ⇌ Tetrahydrofolate + N-Formyl-GAR + H+  (cytosol)
   Genes: peg_819 or peg_1186

14. 5'-Phosphoribosylformylglycinamide:L-glutamine amido-ligase (rxn03084), EC 6.3.5.3
   H2O + N-Formyl-GAR + L-Glutamine + ATP → Phosphate + ADP + 5'-Phosphoribosylformylglycinamidine + L-Glutamate + H+  (cytosol)
   Genes: peg_516 and peg_517

15. 2-(Formamido)-N1-(5-phosphoribosyl)acetamidine cyclo-ligase (rxn02937), EC 6.3.3.1
   5'-Phosphoribosylformylglycinamidine + ATP ⇌ Phosphate + ADP + AIR + H+  (cytosol)
   Genes: peg_1384

16. IMP:NAD+ oxidoreductase (rxn00834), EC 1.1.1.205
   NAD + H2O + IMP ⇌ XMP + NADH + H+  (cytosol)
   Genes: GAP

17. Xanthosine-5'-phosphate:L-glutamine amido-ligase (AMP-forming) (rxn00917), EC 6.3.5.2
   H2O + XMP + L-Glutamine + ATP → AMP + GMP + L-Glutamate + H+ + PPi  (cytosol)
   Genes: peg_935

18. IMP:L-aspartate ligase (GDP-forming) (rxn00838), EC 6.3.4.4
   L-Aspartate + GTP + IMP → Phosphate + 2 H+ + GDP + Adenylosuccinate  (cytosol)
   Genes: peg_390

19. N6-(1,2-Dicarboxyethyl)AMP AMP-lyase (rxn00800), EC 4.3.2.2
   Adenylosuccinate ⇌ AMP + Fumarate  (cytosol)
   Genes: peg_939

20. 1-(5'-Phosphoribosyl)-5-amino-4-(N-succinocarboxamide)-imidazole (rxn03136), EC 4.3.2.2
   SAICAR ⇌ AICAR + Fumarate  (cytosol)
   Genes: peg_939

21. 5-Phosphoribosylamine:pyrophosphate phosphoribosyltransferase (rxn00790), EC 2.4.2.14
   PRPP + H2O + L-Glutamine → 5-Phosphoribosylamine + L-Glutamate + PPi  (cytosol)
   Genes: peg_1383

22. 5-Phospho-D-ribosylamine:glycine ligase (ADP-forming) (rxn02895), EC 6.3.4.13
   5-Phosphoribosylamine + Glycine + ATP → GAR + Phosphate + ADP + H+  (cytosol)
   Genes: peg_937

23. Guanosine 5'-triphosphate pyrophosphohydrolase (rxn00301), EC 3.6.1.19, 3.6.1.8
   GTP + H2O → GMP + PPi  (cytosol)
   Genes: peg_1574

24. ATP:GTP 3'-pyrophosphotransferase (rxn00303), EC 2.7.6.5
   GTP + ATP ⇌ Guanosine 5'-triphosphate,3'-diphosphate + AMP  (cytosol)
   Genes: peg_17

25. XMP:pyrophosphate phosphoribosyltransferase (rxn01544), EC 2.4.2.22, 2.4.2.8
   XAN + PRPP → XMP + PPi  (cytosol)
   Genes: peg_849 or peg_984

26. 2'-Deoxyinosine-5'-triphosphate pyrophosphohydrolase (rxn02518), EC 3.6.1.-, 3.6.1.19
   dITP + H2O → dIMP + PPi  (cytosol)
   Genes: peg_1574

27. XTP pyrophosphohydrolase (rxn01962), EC 3.6.1.-, 3.6.1.19, 3.6.1.66
   XTP + H2O → XMP + PPi  (cytosol)
   Genes: peg_1574

28. ATP:nucleoside-diphosphate phosphatransferase (rxn00515), EC 2.7.4.6
   IDP + ATP ⇌ ADP + ITP  (cytosol)
   Genes: peg_531

29. Inosine 5'-triphosphate pyrophosphohydrolase (rxn00514), EC 3.6.1.-, 3.6.1.19, 3.6.1.8
   H2O + ITP → IMP + PPi  (cytosol)
   Genes: peg_1574

30. 1-(5-Phospho-D-ribosyl)-5-amino-4-imidazolecarboxylate carboxy-lyase (rxn02938), EC 4.1.1.21
   5'-Phosphoribosyl-4-carboxy-5-aminoimidazole + H+ → CO2 + AIR  (cytosol)
   Genes: peg_938

31. ADPribose ribophosphohydrolase (rxn00775), EC 3.6.1.-, 3.6.1.13, 3.6.1.21
   ADPribose + H2O → ribose-5-phosphate + AMP  (cytosol)
   Genes: peg_718

32. ATP:nucleoside-diphosphate phosphatransferase (rxn00237), EC 2.7.4.6
   GDP + ATP ⇌ GTP + ADP  (cytosol)
   Genes: peg_531

33. 1-(5-Phosphoribosyl)-5-amino-4-carboxyimidazole:L-aspartate ligase (rxn03147), EC 6.3.2.6
   L-Aspartate + 5'-Phosphoribosyl-4-carboxy-5-aminoimidazole + ATP → Phosphate + ADP + 2 H+ + SAICAR  (cytosol)
   Genes: peg_940

34. ATP phosphohydrolase (protein-secreting) (rxn00062), EC 3.6.1.15, 3.6.1.3, 3.6.1.5
   H2O + ATP → Phosphate + ADP + H+  (cytosol)
   Genes: none (spontaneous)

35. ATP:AMP phosphotransferase (rxn00097), EC 2.7.4.3
   AMP + ATP ⇌ 2 ADP  (cytosol)
   Genes: peg_757

36. rxn04457
   5-Hydroxy-2-oxo-4-ureido-2,5-dihydro-1H-imidazole-5-carboxylate + H+ → CO2 + (R)-Allantoin  (cytosol)
   Genes: none (spontaneous)

37. rxn04456, EC 4.1.1.-
   5-Hydroxy-2-oxo-4-ureido-2,5-dihydro-1H-imidazole-5-carboxylate + H+ → CO2 + (S)(+)-Allantoin_C4H6N4O3  (cytosol)
   Genes: none (spontaneous)

Genes: peg_1385, GAP, peg_849, peg_984, peg_390, peg_531, peg_935, peg_516, peg_517, peg_939, peg_983, peg_1383, peg_1574, peg_17, peg_1384, peg_938, peg_718, peg_757, peg_937, peg_940, peg_819, peg_1186